One subsystem of blankName (saracardoso/Metabolic_Models), a genome-scale metabolic model of Homo sapiens: 572 reactions and 55 genes (part 1 of 4).

- 1'-OH-midazolam-glucuronide [extracellular] -> 1'-OH-midazolam-glucuronide [cytosol]. uptake of 1-OH-midazolam-glucuronide into hepatocytes, no gene assigned. PMID 17498391. Closed in the default model.
- 2 CoA + 2 FAD + 2 H2O + 2 NAD+ + 3'-S-hydroxy-pravastatin-CoA -> 2 acetyl-CoA + 2 FADH2 + 2 H+ + 2 NADH + O2 + 3'-S-hydroxy-pravastatin-tetranor-CoA in the mitochondria. beta oxidation of 3-S-hydroxy-pravastatin-CoA to tatranor-CoA derivative in hepatocytes, mitochondria (EC 1.3.99.-, 4.2.1.17, 1.1.1.211, 2.3.1.16), encoded by ACADVL or HADHA or HADHB. PMID 1680649.
- 3'-S-hydroxy-pravastatin-tetranor-CoA [mitochondria] <-> 3'-S-hydroxy-pravastatin-tetranor-CoA [cytosol]. 3HPVSTETCOAitm, no gene assigned.
- H2O + 3'-S-hydroxy-pravastatin-tetranor-CoA -> CoA + H+ + 3'-S-hydroxy-pravastatin-tetranor in the cytosol. 3HPVSTEThc, no gene assigned.
- ATP [cytosol] + H2O [cytosol] + 3'-S-hydroxy-pravastatin-tetranor [cytosol] -> ADP [cytosol] + H+ [cytosol] + Pi [cytosol] + 3'-S-hydroxy-pravastatin-tetranor [extracellular]. efflux of 3-S-hydroxy-pravastatin-tetranor into bile, encoded by ABCC2 or ABCB11 or ABCG2. PMID 16714062, 17177112. Closed in the default model.
- 3'-S-hydroxy-pravastatin-tetranor [cytosol] <-> 3'-S-hydroxy-pravastatin-tetranor [extracellular]. exit of 3-S-hydroxy-pravastatin-tetranor into hepatic vein, no gene assigned. PMID 1680649, 11192473, 9804052, 16714062, 18563955.
- SAM + 3-hydroxy-acetaminophen -> H+ + SAH + 3-methoxy-acetaminophen in the cytosol. formation of 3-methoxy-acetaminophen in hepatocytes, no gene assigned. PMID 6705983, 3936286, 12418493. Closed in the default model.
- PAPS + SAH + 3-methoxy-acetaminophen -> PAP + SAM + sulphate-conjugate-3-methoxy-acetaminophen in the cytosol. sulphation of 3-methoxy-acetaminophen in hepatocytes, no gene assigned. PMID 1026559, 11215692. Closed in the default model.
- ATP [cytosol] + H2O [cytosol] + sulphate-conjugate-3-methoxy-acetaminophen [cytosol] -> ADP [cytosol] + H+ [cytosol] + Pi [cytosol] + sulphate-conjugate-3-methoxy-acetaminophen [extracellular]. efflux of sulphate-conjugate-3-methoxy-acetaminophen into hepatic vein, no gene assigned. PMID 1026559, 11215692. Closed in the default model.
- 3-methoxy-acetaminophen [cytosol] -> 3-methoxy-acetaminophen [endoplasmic reticulum]. 3MEACMPitr, no gene assigned. Closed in the default model.
- SAH + UDP-glucuronate + 3-methoxy-acetaminophen -> SAM + UDP + glucuronide-conjugate of 3-methoxy-acetaminophen in the endoplasmic reticulum. glucuronidation of 3-methoxy-acetaminophen in hepatocytes (EC 2.4.1.17), encoded by UGT1A6 or UGT1A9 or UGT1A1. PMID 1026559, 11215692. Closed in the default model.
- ATP [cytosol] + H2O [cytosol] + 3-hydroxy-acetaminophen [cytosol] -> ADP [cytosol] + H+ [cytosol] + Pi [cytosol] + 3-hydroxy-acetaminophen [extracellular]. efflux of 3-OH-acetaminophen into hepatic vein, no gene assigned. PMID 1026559, 11215692. Closed in the default model.
- H+ + NADPH + O2 + 3-alpha-iso-pravastatin -> H2O + NADP+ + 5,6-epoxy-3-alpha-iso-pravastatin in the endoplasmic reticulum. oxidation of 3-alpha-iso-pravastatin to 5,6-epoxy-3-alpha-iso-pravastatin in hepatocytes (EC 1.14.13.-), encoded by CYP3A4. PMID 9929499, 1680649, 9804052, 11192474. Closed in the default model.
- 5,6-epoxy-3-alpha-iso-pravastatin [endoplasmic reticulum] -> 5,6-epoxy-3-alpha-iso-pravastatin [cytosol]. 56EPPVSitr, no gene assigned. Closed in the default model.
- ATP [cytosol] + H2O [cytosol] + 5,6-epoxy-3-alpha-iso-pravastatin [cytosol] -> ADP [cytosol] + H+ [cytosol] + Pi [cytosol] + 5,6-epoxy-3-alpha-iso-pravastatin [extracellular]. efflux of 5,6-epoxy-3-alpha-iso-pravastatin into bile, encoded by ABCC2 or ABCB11 or ABCG2. PMID 16714062, 17177112. Closed in the default model.
- 5,6-epoxy-3-alpha-iso-pravastatin [cytosol] -> 5,6-epoxy-3-alpha-iso-pravastatin [extracellular]. exit of 5,6-epoxy-3-alpha-iso-pravastatin into hepatic vein, no gene assigned. PMID 1680649, 11192473, 9804052, 16714062, 18563955. Closed in the default model.
- 5-hydroxy-fluvastatin-glucuronide [cytosol] -> 5-hydroxy-fluvastatin-glucuronide [extracellular]. exit of 5-hydroxy-fluvastatin-glucuronide into hepatic vein for excretion in urine, no gene assigned. PMID 8104114, 11368292. Closed in the default model.
- H2O + 6'-beta-carboxy-simvastatin-lactone form -> H+ + 6'-beta-carboxy-simvastatin-acid form in the cytosol. conversion of 6-beta-carboxy simvastatin lactone to acid form (EC 3.1.1.2), encoded by PON3. PMID 1976071, 9321523. Closed in the default model.
- ATP [cytosol] + H2O [cytosol] + 6'-beta-carboxy-simvastatin-acid form [cytosol] -> ADP [cytosol] + H+ [cytosol] + Pi [cytosol] + 6'-beta-carboxy-simvastatin-acid form [extracellular]. efflux of 6-beta-carboxy-simvastatin-acid form into bile, no gene assigned. Closed in the default model.
- 6'-beta-hydroxy-lovastatin lactone form [extracellular] -> 6'-beta-hydroxy-lovastatin lactone form [cytosol]. uptake of 6-beta-hydroxy-lovastatin by hepatocytes, no gene assigned. PMID 16714062, 19785645. Closed in the default model.
- H2O + 6'-beta-hydroxy-lovastatin lactone form -> H+ + 6'-beta-hydroxy-lovastatin-acid form in the cytosol. conversion of lactone form of 6-beta-hydroxy-lovastatin to acid form (EC 3.1.1.2), encoded by PON3. PMID 7905377. Closed in the default model.
- 6'-beta-hydroxy-lovastatin-acid form -> 3'-hydroxy-iso-delta-4',5'-hydroxy acid form of lovastatin in the cytosol. acid catalyzed rearrangement of 6-beta-hydroxy-lovastatin-acid form, no gene assigned. PMID 7905377. Closed in the default model.
- ATP [cytosol] + H2O [cytosol] + 3'-hydroxy-iso-delta-4',5'-hydroxy acid form of lovastatin [cytosol] -> ADP [cytosol] + H+ [cytosol] + Pi [cytosol] + 3'-hydroxy-iso-delta-4',5'-hydroxy acid form of lovastatin [extracellular]. release of 3-hydroxy-iso-delta-4,5-hydroxy acid form of lovastatin into bile, encoded by ABCB1. Closed in the default model.
- H2O + 6'-beta-hydroxy-methyl-simvastatin-lactone form -> H+ + 6'-beta-hydroxy-methyl-simvastatin-acid form in the cytosol. conversion of 6-beta-hydroxy-methyl simvastatin lactone to acid form (EC 3.1.1.2), encoded by PON3. PMID 1976071, 9321523. Closed in the default model.
- ATP [cytosol] + H2O [cytosol] + 6'-beta-hydroxy-methyl-simvastatin-acid form [cytosol] -> ADP [cytosol] + H+ [cytosol] + Pi [cytosol] + 6'-beta-hydroxy-methyl-simvastatin-acid form [extracellular]. efflux of 6-beta-hydroxy-methyl-simvastatin-acid into bile, no gene assigned. Closed in the default model.
- 6'-exomethylene-lovastatin lactone form [extracellular] -> 6'-exomethylene-lovastatin lactone form [cytosol]. uptake of 6-exomethylene-lovastatin by hepatocytes, no gene assigned. PMID 16714062, 19785645. Closed in the default model.
- H2O + 6'-exomethylene-lovastatin lactone form -> H+ + 6'-exomethylene-lovastatin-acid form in the cytosol. conversion of lactone form of 6-exomethylene-lovastatin to acid form (EC 3.1.1.2), encoded by PON3. PMID 9929499, 15772423, 1929403. Closed in the default model.
- ATP [cytosol] + H2O [cytosol] + 6'-exomethylene-lovastatin-acid form [cytosol] -> ADP [cytosol] + H+ [cytosol] + Pi [cytosol] + 6'-exomethylene-lovastatin-acid form [extracellular]. release of 6-exomethylene-lovastatin-acid form into bile, encoded by ABCB1. Closed in the default model.
- 6-hydroxy-fluvastatin-glucuronide [cytosol] -> 6-hydroxy-fluvastatin-glucuronide [extracellular]. exit of 6-hydroxy-fluvastatin-glucuronide into hepatic vein for excretion in urine, no gene assigned. PMID 8104114, 11368292. Closed in the default model.
- ATP [cytosol] + H2O [cytosol] + 6-hydroxy-fluvastatin [cytosol] -> ADP [cytosol] + H+ [cytosol] + Pi [cytosol] + 6-hydroxy-fluvastatin [extracellular]. efflux of 6-hydroxy-fluvastatin into bile for excretion into faeces, no gene assigned. Closed in the default model.
- H+ + NADPH + O2 + 3-alpha-iso-pravastatin -> H2O + NADP+ + 7-hydroxy-3-alpha-iso-pravastatin in the endoplasmic reticulum. oxidation of 3-alpha-iso-pravastatin to 7-hydroxy-3-alpha-iso-pravastatin in hepatocytes (EC 1.14.13.-), encoded by CYP3A4. PMID 9929499, 1680649, 9804052, 11192474. Closed in the default model.
- 7-hydroxy-3-alpha-iso-pravastatin [endoplasmic reticulum] -> 7-hydroxy-3-alpha-iso-pravastatin [cytosol]. 7HPVSitr, no gene assigned. Closed in the default model.
- ATP [cytosol] + H2O [cytosol] + 7-hydroxy-3-alpha-iso-pravastatin [cytosol] -> ADP [cytosol] + H+ [cytosol] + Pi [cytosol] + 7-hydroxy-3-alpha-iso-pravastatin [extracellular]. efflux of 7-hydroxy-3-alpha-iso-pravastatin into bile, encoded by ABCC2 or ABCB11 or ABCG2. PMID 16714062, 17177112. Closed in the default model.
- 7-hydroxy-3-alpha-iso-pravastatin [cytosol] -> 7-hydroxy-3-alpha-iso-pravastatin [extracellular]. exit of 7-hydroxy-3-alpha-iso-pravastatin into hepatic vein, no gene assigned. PMID 1680649, 11192473, 9804052, 16714062, 18563955. Closed in the default model.
- H+ [extracellular] + allopurinol [extracellular] -> H+ [cytosol] + allopurinol [cytosol]. uptake of allopurinol by the enterocytes, encoded by SLC28A3. PMID 17655371. Closed in the default model.
- H2O + O2 + allopurinol -> H2O2 + oxypurinol in the cytosol. oxidation of allopurinol to oxypurinol in hepatocytes (EC 1.17.3.2, 1.2.3.1), encoded by AOX1 or XDH. PMID 17655371.
- oxypurinol + udp-ribose -> H+ + UDP + oxypurinol-1-riboside in the cytosol. conjugation of oxypurinol to oxypurinol-1-riboside, no gene assigned. PMID 17655371. Closed in the default model.
- oxypurinol-1-riboside [cytosol] -> oxypurinol-1-riboside [extracellular]. release of oxypurinol-1-riboside into hepatic vein, no gene assigned. PMID 17655371. Closed in the default model.
- oxypurinol + udp-ribose -> H+ + UDP + oxypurinol-7-riboside in the cytosol. conjugation of oxypurinol to oxypurinol-7-riboside, no gene assigned. PMID 17655371. Closed in the default model.
- oxypurinol-7-riboside [cytosol] -> oxypurinol-7-riboside [extracellular]. release of oxypurinol-7-riboside into hepatic vein, no gene assigned. PMID 17655371. Closed in the default model.
- oxypurinol [extracellular] <-> oxypurinol [cytosol]. uptake of oxypurinol by hepatocytes, encoded by SLC22A7. PMID 17655371.
- H+ [cytosol] + oxypurinol [cytosol] -> H+ [extracellular] + oxypurinol [extracellular]. release of oxypurinol into portal blood, no gene assigned. PMID 17655371. Closed in the default model.
- allopurinol [extracellular] <-> allopurinol [cytosol]. uptake of allopurinol by the hepatocytes, encoded by SLC22A7. PMID 17655371.
- Na+ [extracellular] + allopurinol [extracellular] -> Na+ [cytosol] + allopurinol [cytosol]. uptake of allopurinol by the enterocytes, encoded by SLC28A2 or SLC28A1 or SLC28A3. PMID 14625347, 17722647. Closed in the default model.
- AM1Ac (cyclosporine) [cytosol] -> AM1Ac (cyclosporine) [extracellular]. efflux of AM1Ac-cyclosporine into hepatic vein, no gene assigned. PMID 1788988, 8361996, 8595701, 3276417. Closed in the default model.
- ATP [cytosol] + H2O [cytosol] + AM1c-glucuronide (cyclosporine) [cytosol] -> ADP [cytosol] + H+ [cytosol] + Pi [cytosol] + AM1c-glucuronide (cyclosporine) [extracellular]. efflux of AM1c-glucuronide into bile, no gene assigned. PMID 8361996, 8595701, 3276417, 1788988. Closed in the default model.
- S-carboxy ibuprofen glucuronide [cytosol] -> S-carboxy ibuprofen glucuronide [extracellular]. release of S-carboxy ibuprofen glucuronide into hepatic vein, no gene assigned. PMID 9515184. Closed in the default model.
- H+ + H2O + SAH + cerivastatin-M31 -> SAM + cerivastatin-M23 in the cytosol. de-lactonization of cerivastatin-M31 to cerivastatin-M23 in hepatocytes, no gene assigned. PMID 9172950, 11950779, 15801541. Closed in the default model.
- ATP [cytosol] + H2O [cytosol] + cerivastatin-M23 [cytosol] -> ADP [cytosol] + H+ [cytosol] + Pi [cytosol] + cerivastatin-M23 [extracellular]. efflux of cerivastatin-M23 into bile, encoded by ABCG2. Closed in the default model.
- cerivastatin-M23 [cytosol] -> cerivastatin-M23 [extracellular]. exit of cerivastatin-M23 into hepatic vein, no gene assigned. PMID 10976657. Closed in the default model.
- deoxy-fluvastatin-dinor [cytosol] -> deoxy-fluvastatin-dinor [extracellular]. exit of deoxy-fluvastatin-dinor into hepatic vein for excretion in urine, no gene assigned. PMID 8104114, 11368292. Closed in the default model.
- ATP [cytosol] + H2O [cytosol] + N-desisopropyl-fluvastatin [cytosol] -> ADP [cytosol] + H+ [cytosol] + Pi [cytosol] + N-desisopropyl-fluvastatin [extracellular]. efflux of N-desisopropyl-fluvastatin into bile for excretion into faeces, no gene assigned. Closed in the default model.
- ATP [cytosol] + H2O [cytosol] + 31-O-Desmethyl,19-Hydroxy,37, 39-Epoxy-tacrolimus [cytosol] -> ADP [cytosol] + H+ [cytosol] + Pi [cytosol] + 31-O-Desmethyl,19-Hydroxy,37, 39-Epoxy-tacrolimus [extracellular]. efflux of 31-O-Desmethyl,19-Hydroxy,37, 39-Epoxy-tacrolimus into bile, no gene assigned. PMID 10348790, 17965516, 12190331, 7534100. Closed in the default model.
- 31-O-Desmethyl,19-Hydroxy,37, 39-Epoxy-tacrolimus [cytosol] -> 31-O-Desmethyl,19-Hydroxy,37, 39-Epoxy-tacrolimus [extracellular]. exit of 31-O-Desmethyl,19-Hydroxy,37, 39-Epoxy-tacrolimus into hepatic vein, no gene assigned. PMID 10348790, 17965516, 12190331, 7534100. Closed in the default model.
- des-isopropyl-dihydro-fluvastatin-tetranor-glucuronide [cytosol] -> des-isopropyl-dihydro-fluvastatin-tetranor-glucuronide [extracellular]. exit of des-isopropyl-dihydro-fluvastatin-tetranor-glucuronide into hepatic vein for excretion in urine, no gene assigned. PMID 8104114, 11368292. Closed in the default model.
- des-isopropyl-dihydro-fluvastatin-tetranor [cytosol] -> des-isopropyl-dihydro-fluvastatin-tetranor [extracellular]. exit of des-isopropyl-dihydro-fluvastatin-tetranor into hepatic vein for excretion in urine, no gene assigned. PMID 8104114, 11368292. Closed in the default model.
- ATP [cytosol] + H2O [cytosol] + glucuronide-conjugate of 3-methoxy-acetaminophen [cytosol] -> ADP [cytosol] + H+ [cytosol] + Pi [cytosol] + glucuronide-conjugate of 3-methoxy-acetaminophen [extracellular]. efflux of glucuronide-conjugate of 3-methoxy-acetaminophen into hepatic vein, no gene assigned. PMID 1026559, 11215692. Closed in the default model.
- ATP [cytosol] + H2O [cytosol] + glucuronide-thiomethyl-acetaminophen conjugate [cytosol] -> ADP [cytosol] + H+ [cytosol] + Pi [cytosol] + glucuronide-thiomethyl-acetaminophen conjugate [extracellular]. efflux of glucuronide-thiomethyl-acetaminophen conjugate into hepatic vein, no gene assigned. PMID 1026559, 11215692. Closed in the default model.
- urate [cytosol] + ibuprofen-R [extracellular] -> urate [extracellular] + ibuprofen-R [cytosol]. uptake of ibuprofen-R into hepatocytes, no gene assigned. PMID 9918568, 21389119, 10462545, 18309312, 12883891. Closed in the default model.
- ATP + CoA + ibuprofen-R -> AMP + PPi + ibuprofen-CoA-R form in the cytosol. thioesterification of ibuprofen_R in hepatocytes (EC 6.2.1.3), encoded by ACSL1. PMID 10725307, 1859831, 8381432, 18988084. Closed in the default model.
- ibuprofen-CoA-R form -> ibuprofen-CoA-S form in the cytosol. chiral conversion of R to S form of iburpofen in hepatocytes (EC 5.1.99.4), encoded by AMACR. PMID 8381432, 19949916. Closed in the default model.
- H2O + ibuprofen-CoA-S form -> CoA + H+ + ibuprofen-S in the cytosol. hydrolysis of ibuprofen-CoA in hepatocytes (EC 3.1.2.2, 3.1.2.27, 3.1.2.-), encoded by ACOT8 or ACOT2 or ACOT11 or ACOT4. PMID 9299485. Closed in the default model.
- ATP [cytosol] + H2O [cytosol] + ibuprofen-S [cytosol] -> ADP [cytosol] + H+ [cytosol] + Pi [cytosol] + ibuprofen-S [extracellular]. biliary excretion of ibuprofen from hepatocytes, no gene assigned. PMID 20032540. Closed in the default model.
- urate [cytosol] + ibuprofen-S [extracellular] -> urate [extracellular] + ibuprofen-S [cytosol]. uptake of ibuprofen-S into hepatocytes, no gene assigned. PMID 9918568, 21389119, 10462545, 18309312, 12883891. Closed in the default model.
- ibuprofen-S [cytosol] -> ibuprofen-S [endoplasmic reticulum]. IBUP_Sitr, no gene assigned. Closed in the default model.
- UDP-glucuronate + ibuprofen-S -> UDP + ibuprofen acyl glucuronide in the endoplasmic reticulum. glucuronidation of ibuprofen in hepatocytes (EC 2.4.1.17), encoded by UGT2B7 or UGT1A9 or UGT1A3. PMID 21862693, 11154740, 10836148, 20926620. Closed in the default model.
- ibuprofen acyl glucuronide [endoplasmic reticulum] -> ibuprofen acyl glucuronide [cytosol]. IBUPGLUCitr, no gene assigned. Closed in the default model.
- ATP [cytosol] + H2O [cytosol] + ibuprofen acyl glucuronide [cytosol] -> ADP [cytosol] + H+ [cytosol] + Pi [cytosol] + ibuprofen acyl glucuronide [extracellular]. release of iboprofen acyl glucuronides into the portal blood, no gene assigned. PMID 19889793. Closed in the default model.
- ibuprofen acyl glucuronide [extracellular] -> ibuprofen acyl glucuronide [cytosol]. uptake of ibuprofen acyl glucuronide into hepatocytes, no gene assigned. Closed in the default model.
- H+ + NADPH + O2 + ibuprofen-S -> H2O + NADP+ + 1-hydroxy S-ibuprofen in the endoplasmic reticulum. oxidation of S-ibuprofen to 1-hydroxy ibuprofen (EC 1.14.13.-), encoded by CYP2C9. PMID 12296989. Closed in the default model.
- UDP-glucuronate + 1-hydroxy S-ibuprofen -> UDP + 1-hydroxy S-ibuprofen-glucuronide in the endoplasmic reticulum. glucuronidation of 1-hydroxy ibuprofen (EC 2.4.1.17), encoded by UGT2B7 or UGT1A9 or UGT1A3. PMID 9515184. Closed in the default model.
- 1-hydroxy S-ibuprofen-glucuronide [endoplasmic reticulum] -> 1-hydroxy S-ibuprofen-glucuronide [cytosol]. 1HIBUPGLUitr, no gene assigned. Closed in the default model.
- 1-hydroxy S-ibuprofen-glucuronide [cytosol] -> 1-hydroxy S-ibuprofen-glucuronide [extracellular]. release of 1-hydroxy S-ibuprofen-glucuronide into hepatic vein, no gene assigned. PMID 9515184. Closed in the default model.
- 1-hydroxy S-ibuprofen [endoplasmic reticulum] -> 1-hydroxy S-ibuprofen [cytosol]. 1HIBUP_Sitr, no gene assigned. Closed in the default model.
- 1-hydroxy S-ibuprofen [cytosol] -> 1-hydroxy S-ibuprofen [extracellular]. release of 1-hydroxy-ibuprofen into hepatic vein, no gene assigned. PMID 9515184. Closed in the default model.
- H+ + NADPH + O2 + ibuprofen-S -> H2O + NADP+ + 2-hydroxy-S-ibuprofen in the endoplasmic reticulum. oxidation of S-ibuprofen to 2-hydroxy-ibuprofen in heaptocytes (EC 1.14.13.-, 1.14.14.1), encoded by CYP2C9 or CYP2C8 or CYP3A4 or CYP2C19. PMID 9296349, 12296989, 18787056. Closed in the default model.
- UDP-glucuronate + 2-hydroxy-S-ibuprofen -> UDP + 2-hydroxy S-ibuprofen-glucuronide in the endoplasmic reticulum. glucuronidation of S-2-hydroxy ibuprofen (EC 2.4.1.17), encoded by UGT2B7 or UGT1A9 or UGT1A3. PMID 9515184. Closed in the default model.
- 2-hydroxy S-ibuprofen-glucuronide [endoplasmic reticulum] -> 2-hydroxy S-ibuprofen-glucuronide [cytosol]. 2HIBUPGLUC_Sitr, no gene assigned. Closed in the default model.
- 2-hydroxy S-ibuprofen-glucuronide [cytosol] -> 2-hydroxy S-ibuprofen-glucuronide [extracellular]. release of 2-hydroxy S-ibuprofen-glucuronide into hepatic vein, no gene assigned. PMID 9515184. Closed in the default model.
- 2-hydroxy-S-ibuprofen [endoplasmic reticulum] -> 2-hydroxy-S-ibuprofen [cytosol]. 2HIBUP_Sitr, no gene assigned. Closed in the default model.
- 2-hydroxy-S-ibuprofen [cytosol] -> 2-hydroxy-S-ibuprofen [extracellular]. release of S-2-hydroxy-ibuprofen into hepatic vein, no gene assigned. PMID 9515184. Closed in the default model.
- H+ + NADPH + O2 + ibuprofen-S -> H2O + NADP+ + 3-hydroxy S-ibuprofen in the endoplasmic reticulum. oxidation of S-ibuprofen to 3-hydroxy-ibuprofen in heaptocytes (EC 1.14.13.-, 1.14.14.1), encoded by CYP2C9 or CYP2C8 or CYP3A4 or CYP2C19. PMID 9296349, 18787056. Closed in the default model.
- UDP-glucuronate + 3-hydroxy S-ibuprofen -> UDP + 3-hydroxy S-ibuprofen-glucuronide in the endoplasmic reticulum. glucuronidation of S-3-hydroxy ibuprofen (EC 2.4.1.17), encoded by UGT2B7 or UGT1A9 or UGT1A3. PMID 9515184. Closed in the default model.
- 3-hydroxy S-ibuprofen-glucuronide [endoplasmic reticulum] -> 3-hydroxy S-ibuprofen-glucuronide [cytosol]. 3HIBUPGLUC_Sitr, no gene assigned. Closed in the default model.
- 3-hydroxy S-ibuprofen-glucuronide [cytosol] -> 3-hydroxy S-ibuprofen-glucuronide [extracellular]. release of 3-hydroxy S-ibuprofen-glucuronide into hepatic vein, no gene assigned. PMID 9515184. Closed in the default model.
- 3-hydroxy S-ibuprofen [endoplasmic reticulum] -> 3-hydroxy S-ibuprofen [cytosol]. 3HIBUP_Sitr, no gene assigned. Closed in the default model.
- 3-hydroxy S-ibuprofen [cytosol] -> 3-hydroxy S-ibuprofen [extracellular]. release of S-3-hydroxy-ibuprofen into hepatic vein, no gene assigned. PMID 9515184. Closed in the default model.
- O2 + 3-hydroxy S-ibuprofen -> H+ + H2O + S-carboxy ibuprofen in the cytosol. oxidation of S-3-hydroxy ibuprofen to S-carboxy ibuprofen (EC 1.14.13.-), encoded by CYP2C9. PMID 9515184, 12296989, 9296349. Closed in the default model.
- S-carboxy ibuprofen [cytosol] -> S-carboxy ibuprofen [extracellular]. release of S-carboxy ibuprofen into hepatic vein, no gene assigned. PMID 9515184. Closed in the default model.
- S-carboxy ibuprofen [cytosol] -> S-carboxy ibuprofen [endoplasmic reticulum]. CARIBUP_Sitr, no gene assigned. Closed in the default model.
- UDP-glucuronate + S-carboxy ibuprofen -> UDP + S-carboxy ibuprofen glucuronide in the endoplasmic reticulum. glucuronidation of S-carboxy ibuprofen (EC 2.4.1.17), encoded by UGT2B7 or UGT1A9 or UGT1A3. PMID 9515184. Closed in the default model.
- ibuprofen-S [extracellular] -> ibuprofen-S [cytosol]. passive diffusion of ibuprofen_S, no gene assigned. PMID 20726987. Closed in the default model.
- taurine + ibuprofen-CoA-S form -> CoA + H+ + taurine conjugate of S-ibuprofen in the cytosol. taurine conjugation of S-ibuprofen, no gene assigned. Closed in the default model.
- taurine conjugate of S-ibuprofen [cytosol] -> taurine conjugate of S-ibuprofen [extracellular]. release of taurine conjugate of S-ibuprofen into hepatic vein, no gene assigned. PMID 9515184. Closed in the default model.
- ibuprofen-R [cytosol] -> ibuprofen-R [endoplasmic reticulum]. IBUP_Ritr, no gene assigned. Closed in the default model.
- H+ + NADPH + O2 + ibuprofen-R -> H2O + NADP+ + 2-hydroxy-R-ibuprofen in the endoplasmic reticulum. oxidation of R-ibuprofen to 2-hydroxy-ibuprofen in heaptocytes (EC 1.14.13.-, 1.14.14.1), encoded by CYP2C9 or CYP2C8 or CYP3A4 or CYP2C19. PMID 9296349, 18787056. Closed in the default model.
- 2-hydroxy-R-ibuprofen [endoplasmic reticulum] -> 2-hydroxy-R-ibuprofen [cytosol]. 2HIBUP_Ritr, no gene assigned. Closed in the default model.
- 2-hydroxy-R-ibuprofen [cytosol] -> 2-hydroxy-R-ibuprofen [extracellular]. release of R-2-hydroxy-ibuprofen into hepatic vein, no gene assigned. PMID 9515184. Closed in the default model.
- H+ + NADPH + O2 + ibuprofen-R -> H2O + NADP+ + 3-hydroxy R-ibuprofen in the endoplasmic reticulum. oxidation of R-ibuprofen to 3-hydroxy-ibuprofen in heaptocytes (EC 1.14.13.-, 1.14.14.1), encoded by CYP2C9 or CYP2C8 or CYP3A4 or CYP2C19. PMID 9296349, 18787056. Closed in the default model.
- 3-hydroxy R-ibuprofen [endoplasmic reticulum] -> 3-hydroxy R-ibuprofen [cytosol]. 3HIBUP_Ritr, no gene assigned. Closed in the default model.
- 3-hydroxy R-ibuprofen [cytosol] -> 3-hydroxy R-ibuprofen [extracellular]. release of R-3-hydroxy-ibuprofen into hepatic vein, no gene assigned. PMID 9515184. Closed in the default model.
- O2 + 3-hydroxy R-ibuprofen -> H+ + H2O + R-carboxy ibuprofen in the cytosol. oxidation of R-3-hydroxy ibuprofen to R-carboxy ibuprofen (EC 1.14.13.-), encoded by CYP2C9. PMID 9515184, 12296989, 9296349. Closed in the default model.
- R-carboxy ibuprofen [cytosol] -> R-carboxy ibuprofen [extracellular]. release of R-carboxy ibuprofen into hepatic vein, no gene assigned. PMID 9515184. Closed in the default model.
- ibuprofen-R [extracellular] -> ibuprofen-R [cytosol]. passive diffusion of ibuprofen_R, no gene assigned. PMID 20726987. Closed in the default model.
- Losartan-E3174/ losartan-M6 [extracellular] -> Losartan-E3174/ losartan-M6 [cytosol]. uptake of Losartan-E3174 into hepatocytes via diffusion, no gene assigned. PMID 16029066. Closed in the default model.
- Losartan-N1-glucuronide [cytosol] -> Losartan-N1-glucuronide [extracellular]. efflux of Losartan-N1-glucuronide into hepatic vein, no gene assigned. PMID 9918907, 16029066, 9518174, 1352222. Closed in the default model.
- Losartan-M1 [cytosol] -> Losartan-M1 [extracellular]. efflux of Losartan-M1 into hepatic vein, no gene assigned. PMID 9918907, 16029066, 9518174, 1352222. Closed in the default model.
- Losartan-M2 [cytosol] -> Losartan-M2 [extracellular]. efflux of Losartan-M2 into hepatic vein, no gene assigned. PMID 9918907, 16029066, 9518174, 1352222. Closed in the default model.
- Losartan-M4 (glucuronide derivative) [cytosol] -> Losartan-M4 (glucuronide derivative) [extracellular]. efflux of Losartan-M4 (glucuronide derivative) into hepatic vein, no gene assigned. PMID 9918907, 16029066, 9518174, 1352222. Closed in the default model.
- Losartan-M5 [cytosol] -> Losartan-M5 [extracellular]. efflux of Losartan-M5 into hepatic vein, no gene assigned. PMID 9918907, 16029066, 9518174, 1352222. Closed in the default model.
- Losartan-N2-glucuronide / Losartan-M7 [extracellular] -> Losartan-N2-glucuronide / Losartan-M7 [cytosol]. uptake of Losartan-N2-glucuronide / Losartan-M7 into hepatocytes via diffusion, no gene assigned. PMID 16029066. Closed in the default model.
- ATP [cytosol] + H2O [cytosol] + N-desmethyl-rosuvastatin [cytosol] -> ADP [cytosol] + H+ [cytosol] + Pi [cytosol] + N-desmethyl-rosuvastatin [extracellular]. efflux of N-desmethyl-rosuvastatin into bile, encoded by ABCG2. Closed in the default model.
- NADP+ + nifedipine -> H+ + NADPH + Nitropyridine metabolite of nifedipine in the cytosol. oxidation of nifepine to nitropyridine metabolite in hepatocytes, no gene assigned. PMID 3203042, 12814972, 3609112. MetaNetX MNXR159779. Closed in the default model.
- Nitropyridine metabolite of nifedipine [cytosol] -> Nitropyridine metabolite of nifedipine [extracellular]. exit of nitropyridine metabolite of nifedipine into portal vein, no gene assigned. PMID 3203042. Closed in the default model.
- Nitropyridine metabolite of nifedipine [cytosol] -> Nitropyridine metabolite of nifedipine [endoplasmic reticulum]. NFDNPYitr, no gene assigned. Closed in the default model.
- SAH + Nitropyridine metabolite of nifedipine -> SAM + acid metabolite of nifedipine in the endoplasmic reticulum. demethylation of nitropyridine metabolite of nifedipine in hepatocytes, no gene assigned. PMID 3203042, 12814972, 3609112. Closed in the default model.
- H+ + NADPH + O2 + acid metabolite of nifedipine -> H2O + NADP+ + hydroxy metabolite of nifedipine in the endoplasmic reticulum. oxidation of acid metabolite of nifedipine in hepatocytes (EC 1.14.13.-, 1.14.14.1), encoded by CYP3A5 or CYP3A4. PMID 3203042, 12814972, 3609112. Closed in the default model.
- hydroxy metabolite of nifedipine [endoplasmic reticulum] -> hydroxy metabolite of nifedipine [cytosol]. NFDOHitr, no gene assigned. Closed in the default model.
- H+ + hydroxy metabolite of nifedipine -> H2O + lactone form of nifedipine in the cytosol. lactonization of hydroxy metabolite of nifedipine in hepatocytes, no gene assigned. PMID 3203042, 12814972, 3609112. Closed in the default model.
- lactone form of nifedipine [cytosol] -> lactone form of nifedipine [extracellular]. exit of lactone form of nifedipine into portal vein, no gene assigned. PMID 3203042. Closed in the default model.
- hydroxy metabolite of nifedipine [cytosol] -> hydroxy metabolite of nifedipine [extracellular]. exit of hydroxy metabolite of nifedipine into portal vein, no gene assigned. PMID 3203042. Closed in the default model.
- acid metabolite of nifedipine [endoplasmic reticulum] -> acid metabolite of nifedipine [cytosol]. NFDACitr, no gene assigned. Closed in the default model.
- acid metabolite of nifedipine [cytosol] -> acid metabolite of nifedipine [extracellular]. exit of acid metabolite of nifedipine into portal vein, no gene assigned. PMID 3203042. Closed in the default model.
- ATP [cytosol] + H2O [cytosol] + pitavastatin-M3 [cytosol] -> ADP [cytosol] + H+ [cytosol] + Pi [cytosol] + pitavastatin-M3 [extracellular]. efflux of pitavastatin-M3 into bile, encoded by ABCG2. Closed in the default model.
- ATP [cytosol] + H2O [cytosol] + rosuvastatin-5S-lactone [cytosol] -> ADP [cytosol] + H+ [cytosol] + Pi [cytosol] + rosuvastatin-5S-lactone [extracellular]. efflux of rosuvastatin-5S-lactone into bile, encoded by ABCG2. Closed in the default model.
- 2 H2O + rosuvastatin-5S-lactone -> 2 H+ + rosuvastatin in the cytosol. conversion of lactone to open acid form of rosuvastatin (EC 3.1.1.81), encoded by PON3. PMID 14693307, 11256847, 22108655, 11950779, 15801541. Closed in the default model.
- ATP [cytosol] + H2O [cytosol] + rosuvastatin [cytosol] -> ADP [cytosol] + H+ [cytosol] + Pi [cytosol] + rosuvastatin [extracellular]. efflux of rosuvastatin by BCRP from the enterocytes into lumen, encoded by ABCG2. Closed in the default model.
- HCO3- [cytosol] + rosuvastatin [extracellular] -> HCO3- [extracellular] + rosuvastatin [cytosol]. uptake of rosuvastatin by enterocytes, encoded by SLCO1A2 or SLCO2B1. Closed in the default model.
- HCO3- [cytosol] + 3'-S-hydroxy-pravastatin [extracellular] <-> HCO3- [extracellular] + 3'-S-hydroxy-pravastatin [cytosol]. uptake of 3-hydroxy pravastatin by hepatocytes, encoded by SLCO1B1 or SLCO2B1. PMID 17177112.
- HCO3- [cytosol] + atorvastatin-acid [extracellular] <-> HCO3- [extracellular] + atorvastatin-acid [cytosol]. uptake of atorvastatin by enterocytes, encoded by SLCO2B1.
- HCO3- [cytosol] + pravastatin [extracellular] <-> HCO3- [extracellular] + pravastatin [cytosol]. uptake of pravastatin by enterocytes, encoded by SLCO2B1. PMID 12724351.
- pravastatin -> 3-alpha-iso-pravastatin in the cytosol. isomerization of pravastatin to 3-alpha-iso-pravastatin in hepatocytes, no gene assigned. PMID 9929499, 1680649, 11192473, 9804052. Closed in the default model.
- ATP [cytosol] + H2O [cytosol] + 3-alpha-iso-pravastatin [cytosol] -> ADP [cytosol] + H+ [cytosol] + Pi [cytosol] + 3-alpha-iso-pravastatin [extracellular]. efflux of 3-alpha-iso-pravastatin into bile, encoded by ABCC2 or ABCB11 or ABCG2. PMID 16714062, 17177112. Closed in the default model.
- HCO3- [cytosol] + 3-alpha-iso-pravastatin [extracellular] -> HCO3- [extracellular] + 3-alpha-iso-pravastatin [cytosol]. uptake of 3-alpha-iso-pravastatin by hepatocytes, encoded by SLCO1B1 or SLCO2B1. PMID 17177112. Closed in the default model.
- 3-alpha-iso-pravastatin [cytosol] -> 3-alpha-iso-pravastatin [extracellular]. 3-alpha-iso-pravastatin exit into portal blood, no gene assigned. PMID 11192473. Closed in the default model.
- pravastatin -> 6-epipravastatin in the cytosol. isomerization of pravastatin to 6-epi-pravastatin in hepatocytes, no gene assigned. PMID 9929499, 1680649, 11192473, 9804052. Closed in the default model.
- ATP [cytosol] + H2O [cytosol] + 6-epipravastatin [cytosol] -> ADP [cytosol] + H+ [cytosol] + Pi [cytosol] + 6-epipravastatin [extracellular]. efflux of 6-epipravastatin into bile, encoded by ABCC2 or ABCB11 or ABCG2. PMID 16714062, 17177112. Closed in the default model.
- HCO3- [cytosol] + 6-epipravastatin [extracellular] -> HCO3- [extracellular] + 6-epipravastatin [cytosol]. uptake of 6-epi-pravastatin by hepatocytes, encoded by SLCO1B1 or SLCO2B1. PMID 17177112. Closed in the default model.
- 6-epipravastatin [cytosol] -> 6-epipravastatin [extracellular]. 6-epi-pravastatin exit into portal blood, no gene assigned. PMID 11192473. Closed in the default model.
- ATP [cytosol] + H2O [cytosol] + pravastatin [cytosol] -> ADP [cytosol] + H+ [cytosol] + Pi [cytosol] + pravastatin [extracellular]. pravastatin efflux into lumen for excretion into feces, encoded by ABCC2 or ABCG2. PMID 17177112. Rhea 63909, 63908. Closed in the default model.
- H+ [extracellular] + pravastatin [extracellular] -> H+ [cytosol] + pravastatin [cytosol]. uptake of pravastatin by enterocytes via proton coupled mechanism, no gene assigned. PMID 11192473, 1680649, 11192473. Closed in the default model.
- pravastatin [cytosol] -> pravastatin [extracellular]. pravastatin exit into portal blood, no gene assigned. PMID 11192473. Closed in the default model.
- pravastatin [cytosol] <-> pravastatin [endoplasmic reticulum]. PVSitr, no gene assigned.
- H+ + 2 NADPH + 2 O2 + pravastatin -> 2 H2O + 2 NADP+ + 3'-alpha,5'beta-dihydroxy-pravastatin / 3'-alpha5'beta6'beta-trihydroxy pravastatin in the endoplasmic reticulum. conversion of pravastatin to 3-alpha-5-beta-dihydroxy pravastatin in entercoytes (EC 1.14.13.-), encoded by CYP3A4. PMID 9929499, 1680649, 9804052, 11192473. Closed in the default model.
- 3'-alpha,5'beta-dihydroxy-pravastatin / 3'-alpha5'beta6'beta-trihydroxy pravastatin [endoplasmic reticulum] -> 3'-alpha,5'beta-dihydroxy-pravastatin / 3'-alpha5'beta6'beta-trihydroxy pravastatin [cytosol]. 35DHPVSitr, no gene assigned. Closed in the default model.

Subsystem: Drug metabolism